One subsystem of Brevundimonas-naejangsanensis (paromita98/RECONSTRUCTION-OF-GENOME-SCALE-METABOLIC-MODEL), a genome-scale metabolic model of Brevundimonas naejangsanensis: 7 reactions and 3 genes.

- Methylisocitrate ⇌ Pyruvate + Succinate in the cytosol. (2S,3R)-3-hydroxybutane-1,2,3-tricarboxylate pyruvate-lyase (succinate-forming) (EC 4.1.3.30), encoded by NZ_CP032707_1_1901009_1902238. KEGG R00409; MetaNetX MNXR101415.
- 2-Methylcitrate ⇌ Pyruvate + Succinate in the cytosol. methyisocitrate lyase, mitochondrial (EC 4.1.3.30), encoded by NZ_CP032707_1_1901009_1902238.
- ATP + CoA + Propionate → PPi + H+ + AMP + Propionyl-CoA in the cytosol. Propanoate:CoA ligase (AMP-forming) (EC 6.2.1.17), encoded by NZ_CP032707_1_1625124_1623208. KEGG R00925; MetaNetX MNXR106753.
- H2O + Oxaloacetate + Propionyl-CoA → H+ + CoA + 2-Methylcitrate in the cytosol. propanoyl-CoA:oxaloacetate C-propanoyltransferase (thioester-hydrolysing, 1-carboxyethyl-forming) (EC 2.3.3.5, 4.1.3.31), no gene assigned. KEGG R00931; MetaNetX MNXR101417.
- ATP + Propionate → PPi + Propionyladenylate in the cytosol. ATP:propanoate adenylyltransferase (EC 6.2.1.17), encoded by NZ_CP032707_1_1625124_1623208. KEGG R01354; MetaNetX MNXR106947.
- CoA + Propionyladenylate → H+ + AMP + Propionyl-CoA in the cytosol. Propionyladenylate:CoA propionyltransferase (EC 6.2.1.17), encoded by NZ_CP032707_1_1625124_1623208. KEGG R00926; MetaNetX MNXR106754.
- Methylisocitrate ⇌ H2O + cis-2-Methylaconitate in the cytosol. (2S,3R)-3-Hydroxybutane-1,2,3-tricarboxylate hydro-lyase (EC 4.2.1.99), encoded by NZ_CP032707_1_1083539_1086214. KEGG R04425; MetaNetX MNXR101580.

Genes: NZ_CP032707_1_1901009_1902238, NZ_CP032707_1_1625124_1623208, NZ_CP032707_1_1083539_1086214

Subsystem: 2-methylcitrate cycle II